Ascorbate and aldarate metabolism in Shigella flexneri K 227
Subsystem of AGORA2 Shigella flexneri K 227, a genome-scale metabolic model of Shigella flexneri K 227, version 2.01. It holds 5 reactions and 3 genes.

- L-ascorbate-6-phosphate + H2O -> 3-keto-L-gulonate-6-phosphate + H+ in the cytosol. L-ascorbate 6-phosphate lactonase (EC 3.1.1.-), encoded by SFK227_RS24215.
- D-glucarate(2-) -> 5-Dehydro-4-deoxy-D-glucarate + H2O in the cytosol. glucarate dehydratase (EC 4.2.1.40), encoded by SFK227_RS15540.
- 5-Dehydro-4-deoxy-D-glucarate -> 2-Hydroxy-3-oxopropanoate + Pyruvate in the cytosol. 5-dehydro-4-deoxyglucarate aldolase (EC 4.1.2.20), encoded by SFK227_RS18100.
- 2-Hydroxy-3-oxopropanoate + Pyruvate <-> 2-Dehydro-3-deoxy-D-glucarate in the cytosol. 2-dehydro-3-deoxyglucarate aldolase (EC 4.1.2.20), encoded by SFK227_RS18100.
- D-glucarate(2-) -> 2-Dehydro-3-deoxy-D-glucarate + H2O in the cytosol. D-glucarate hydro-lyase (EC 4.2.1.40), encoded by SFK227_RS15540.

Genes: SFK227_RS18100, SFK227_RS24215, SFK227_RS15540